Faecalibacterium prausnitzii A2 165 (maitevs/proyecto_redes), a genome-scale metabolic model of Faecalibacterium prausnitzii: subsystems with one or two reactions
The model file names no subsystems; reactions are grouped by the subsystem or pathway that their identifiers have in BiGG, VMH, KEGG or MetaCyc, so a group may be only a fragment of its pathway.

- N-acetyl-D-glucosamine + ATP-energy → N-acetyl-D-glucosamine 6-phosphate(2-) + ADP + H+ in the cytosol. N-Acetylglucosamine Kinase (EC 2.7.1.59), no gene assigned.
Subsystem: Murein Recycling

- N-acetyl-D-glucosamine 6-phosphate(2-) ⇌ N-Acetyl-D-glucosamine 1-phosphate in the cytosol. Phosphoacetylglucosamine Mutase (EC 5.4.2.3), encoded by g.1372.peg.2051.
- UDP-N-acetyl-alpha-D-glucosamine(2-) ⇌ UDP-N-acetyl-D-galactosamine(2-) in the cytosol. UDP-N-Acetylglucosamine 4-Epimerase (EC 5.1.3.2, 5.1.3.7), encoded by g.1372.peg.2441 or g.1372.peg.1707.
Subsystem: Aminosugars metabolism

- Formate + NAD+ → CO2 + NADH in the cytosol. Formate Dehydrogenase (EC 1.2.1.2), encoded by g.1372.peg.2634.
Subsystem: Methane metabolism

- S-Adenosyl-L-methionine + Glycine → S-Adenosyl-L-homocysteine + H+ + Sarcosine in the cytosol. Glycine N-Methyltransferase (EC 2.1.1.156, 2.1.1.162, 2.1.1.20), no gene assigned.
Subsystem: Glycine, serine and threonine metabolism

- H+ + L-cysteate(1-) → CO2 + Taurine in the cytosol. 3-Sulfoalanine Carboxy-Lyase (EC 4.1.1.15, 4.1.1.29), encoded by g.1372.peg.326.
Subsystem: Taurine and hypotaurine metabolism

- 5-oxoprolinate + ATP-energy + 2 H2O → ADP + L-glutamate + H+ + phosphate in the cytosol. 5-Oxoproline Amidohydrolase (ATP-Hydrolysing) (Ir), encoded by g.1372.peg.682.
Subsystem: Glutathione metabolism

- H2O + Se-Adenosylselenohomocysteine → Adenosine + Selenohomocysteine in the cytosol. Se-Adenosylselenohomocysteine Hydrolase (EC 3.3.1.1), encoded by g.1372.peg.45.
- ATP-energy + H2O + Selenide → AMP + phosphate + Selenophosphate in the cytosol. Selenophosphate Synthase (EC 2.7.9.3), encoded by g.1372.peg.9.
Subsystem: Selenoamino acid metabolism

- S-Adenosyl-L-methionine + Tyramine → S-Adenosyl-L-homocysteine + N-Methyltyramine + H+ in the cytosol. Catechol O-Methyltransferase (EC 2.1.1.27), encoded by g.1372.peg.1047.
- L-Arogenate + NAD+ ⇌ CO2 + NADH + L-tyrosine in the cytosol. Arogenate dehydrogenase (NAD+), encoded by 411483.3.11_24.peg.
Subsystem: Tyrosine metabolism

- ATP-energy + (R)-mevalonate → (R)-5-phosphonatomevalonate(3-) + ADP + H+ in the cytosol. Mevalonate Kinase (ATP) Cytosol, encoded by g.1372.peg.1284 or g.1372.peg.1045.
Subsystem: Squalene and cholesterol synthesis

- ITP(3-) + Uridine → H+ + IDP(3-) + UMP in the cytosol. Urik3 (EC 2.7.1.48), encoded by g.1372.peg.1588 or g.1372.peg.2543.
Subsystem: Pyrimidine metabolism

- 2 (R)2-methylbutyrylCoA + O2 → 2 2-methylcrotonoyl-CoA(4-) + 2 H2O in the cytosol. (S)-2-methylbutanoyl-CoA:oxygen 2,3-oxidoreductase (EC 1.3.99.2), encoded by g.1372.peg.658.
Subsystem: Lipids

- H2O + N6-Acetyl-LL-2,6-diaminoheptanedioate ⇌ LL-2,6-Diaminoheptanedioate + Acetate in the cytosol. N-acetyl-L,L-diaminopimelate deacetylase (EC 3.5.1.47), encoded by 411483.3.1402_17.peg.
Subsystem: Lysine biosynthesis

- ATP-energy + Glycine + 5-Phospho-beta-D-ribosylamine → ADP + N1-(5-Phospho-D-ribosyl)glycinamide + H+ + phosphate in the cytosol. Phosphoribosylglycinamide synthetase, encoded by 411483.3.1372.peg.
- 10-Formyltetrahydrofolate + N1-(5-Phospho-D-ribosyl)glycinamide → N2-Formyl-N1-(5-phospho-D-ribosyl)glycinamide + H+ + 5,6,7,8-Tetrahydrofolate in the cytosol. Phosphoribosylglycinamide formyltransferase, irreversible, encoded by 411483.3.1369_3.peg.
Subsystem: Purine synthesis

- H+ + Precorrin 8 → Hydrogenobyrinate in the cytosol. Precorrin-8X methylmutase (EC 5.4.99.61), encoded by 411483.3.2285.peg.
Subsystem: Cofactor biosynthesis: Vitamin B12

- ATP-energy + phosphate + Pyruvate → AMP + H+ + Phosphoenolpyruvate + Diphosphate in the cytosol. Pyruvate,phosphate dikinase. (EC 2.7.9.1), encoded by g.1372.peg.2274.
Subsystem: Central Metabolism

- Phosphoenolpyruvate [cytosol] + D-glucitol [extracellular] → Pyruvate [cytosol] + D-Sorbitol 6-phosphate [cytosol]. D sorbitol transport via PEPPyr PTS, encoded by unknown genes and (g.1372.peg.741 or g.1372.peg.2259).
Subsystem: PEP-dependent transporter

- H+ + Pyruvate + Thiamine diphosphate → CO2 + Hydroxy ethyl Thiamin diphosphate in the cytosol. Pyruvatethiamin diphosphate acetaldehydetransferase, encoded by 411483.3.peg.325 or 411483.3.peg.326.
- H2O + Salicin 6-phosphate → 2-hydroxymethyl phenol + Beta-D-glucose-6-Phosphate in the cytosol. Salicin 6 phosphate glucohydrolase, encoded by (g.1372.peg.2744 or g.1372.peg.2237) or (g.1372.peg.2744 or g.1372.peg.2237).
Subsystem: Energy Production and Conversion

- (S)-2-Acetolactate + Thiamine diphosphate ⇌ Hydroxy ethyl Thiamin diphosphate + Pyruvate in the cytosol. 2-Acetolactate pyruvate-lyase (carboxylating) (EC 2.2.1.6), encoded by 411483.3.325_7.peg or 411483.3.326_6.peg.
Subsystem: Amino Acid Metabolism

- CTP + Glycerol 3-phosphate + H+ → CDP-glycerol + Diphosphate in the cytosol. Glycerol-3-phosphate cytidylyltransferase (EC 2.7.7.39), no gene assigned.
- All-trans-Hexaprenyl diphosphate + Isopentenyl diphosphate → All-trans-Heptaprenyl diphosphate + Diphosphate in the cytosol. Trans-hexaprenyltranstransferase (EC 2.5.1.-), encoded by unknown gene and g.1372.peg.211.
Subsystem: Teichoic acid biosynthesis

- S-Aminomethyldihydrolipoylprotein + 5,6,7,8-Tetrahydrofolate → Dihydrolipolprotein + 5,10-Methylenetetrahydrofolate + Ammonium in the cytosol. Glycine cleavage complex (EC 2.1.2.10), encoded by g.1372.peg.804.
Subsystem: One carbon pool by folate

- 2-Oxoglutarate + L-Histidinol phosphate ⇌ L-glutamate + 3-(Imidazol-4-yl)-2-oxopropyl phosphate in the cytosol. Histidinol-phosphate aminotransferase (EC 2.6.1.9), encoded by 411483.3.398_9.peg.
Subsystem: Amino acids and related molecules

- H2O + Raffinose → D-Fructose + Melibiose in the cytosol. Raffinose hydrolyzing enzyme (EC 3.2.1.26), encoded by g.1372.peg.1467.
Subsystem: Raffinose Metabolism

- 4-hydroxy-2-oxoglutarate(2-) ⇌ Glyoxylate + Pyruvate in the cytosol. 2-dehydro-3-deoxy-phosphogluconate aldolase (EC 4.1.3.16, 4.1.3.42), encoded by (g.1372.peg.2670 and g.1372.peg.2670) or g.1372.peg.2670.
Subsystem: Glyoxylate and dicarboxylate metabolism

- Farnesyl diphosphate + Isopentenyl diphosphate → 2-trans,6-trans,10-trans-geranylgeranyl diphosphate(3-) + Diphosphate in the cytosol. Farnesyltranstransferase (EC 2.5.1.29), encoded by g.1372.peg.211.
Subsystem: Cholesterol metabolism

- Farnesyl diphosphate + Isopentenyl diphosphate → Diphosphate + Trans,trans,cis-geranylgeranyl diphosphate in the cytosol. Farnesyltranstransferase (Trans, Trans, Cis-Geranylgeranyl Diphosphate-Generating) (EC 2.5.1.-), encoded by g.1372.peg.1859.
Subsystem: N-Glycan biosynthesis

- ATP-energy + Ammonium + Undecaprenyl-diphospho-N-acetylmuramoyl-(N-acetylglucosamine)-L-ala-D-glu-meso-2,6-diaminopimeloyl-D-ala-D-ala → ADP + H+ + phosphate + Undecaprenyl-diphospho-N-acetylmuramoyl-(N-acetylglucosamine)-L-alanyl-D-glutaminyl-meso-2,6-diaminopimeloyl-D-alanyl-D-alanine in the cytosol. Glutamine synthetase (uaagmda) (EC 6.3.1.2), encoded by g.1372.peg.504.
Subsystem: Peptidoglycan biosynthesis

- Glycylphenylalanine + H2O ⇌ Glycine + L-phenylalanine in the cytosol. Hydrolysis of Glycylphenylalanine (EC 3.4.11.2, 3.4.13), encoded by g.1372.peg.1453.
Subsystem: Alternate Carbon and Nitrogen source, Dipeptide Metabolism

- CTP + 3-Deoxy-D-manno-2-octulosonate → CMP-3-deoxy-D-manno-octulosonate + Diphosphate in the cytosol. 3-deoxy-manno-octulosonate cytidylyltransferase (EC 2.7.7.38), encoded by g.1372.peg.1026.
Subsystem: Lipopolysaccharide Biosynthesis / Recycling

- D-4-Phosphopantothenate + ATP-energy + L-cysteine → N-((R)-4-Phosphopantothenoyl)-L-cysteine + AMP + H+ + Diphosphate in the cytosol. Phosphopantothenate-Cysteine Ligase (EC 6.3.2, 6.3.2.5), encoded by 411483.3.peg.794.
Subsystem: CoA Biosynthesis

- Hydrogen peroxide + Reduced thioredoxin → 2 H2O + Oxidized thioredoxin in the cytosol. Hydrogen peroxide reductase (thioredoxin) (EC 1.11.1.15, 1.11.1.16), encoded by g.1372.peg.2430.
Subsystem: Cofactor and Prosthetic Group Metabolism

- H+ + NADPH + Oxidized thioredoxin ⇌ NADP+ + Reduced thioredoxin in the cytosol. Thioredoxin reductase (EC 1.8.1.9), encoded by g.1372.peg.1711.
- 2 Reduced glutathione + Thiosulfate(2-) ⇌ Sulfite + Oxidized glutathione + Hydrosulfide + H+ in the cytosol. Thiosulfate thiol sulfurtransferase, encoded by g.1372.peg.162 or g.1372.peg.1762 or g.1372.peg.312 or g.1372.peg.470 or g.1372.peg.261.
Subsystem: Sulfur metabolism

- Phosphoenolpyruvate + UDP-N-acetyl-alpha-D-glucosamine(2-) ⇌ phosphate + UDP-N-acetyl-3-O-(1-carboxyvinyl)-D-glucosamine in the cytosol. UDP-N-acetylglucosamine 1-carboxyvinyltransferase (EC 2.5.1.7), encoded by g.1372.peg.1667 or g.1372.peg.1934.
- UDP-N-acetyl-D-mannosamine + Undecaprenyl diphospho-N-acetyl-glucosamine ⇌ N-Acetyl-beta-D-mannosaminyl-1,4-N-acetyl-D- glucosaminyldiphosphoundecaprenol + H+ + UDP in the cytosol. Beta-1,4-N-acetylmannosaminyltransferase, no gene assigned.
Subsystem: Aminosugar metabolism

- Diphosphate + Xanthosine 5-phosphate ⇌ 5-Phospho-alpha-D-ribose 1-diphosphate + Xanthine + H+ in the cytosol. Xanthine phosphoribosyltransferase, reversible, encoded by g.1372.peg.2372 or g.1372.peg.1344.
Subsystem: Purine catabolism

- H+ + Nicotinate + 5-Phospho-alpha-D-ribose 1-diphosphate → Nicotinate-D-ribonucleotide + Diphosphate in the cytosol. NAPRTase (EC 2.4.2.11), encoded by g.1372.peg.721.
Subsystem: Nicotinate and nicotinamide metabolism

- N(2)-acetyl-L-ornithine + H2O ⇌ Acetate + L-Ornithine in the cytosol. Acetylornithine deacetylase, reversible, encoded by 411483.3.156.peg.
- L-citrulline + 2 H+ + H2O ⇌ CO2 + Ammonium + L-Ornithine in the cytosol. L Citrulline N5 carbamoyldihydrolase, encoded by g.1372.peg.2567.
Subsystem: UREA CYCLE

- ATP-energy + CoA + Tetradecanoate (n-C14:0) ⇌ AMP + Diphosphate + Tetradecanoyl-CoA (n-C14:0CoA) in the cytosol. Fatty-acid--CoA ligase (tetradecanoate), encoded by g.1372.peg.2130 or g.1372.peg.1493 or g.1372.peg.1346.
Subsystem: Fatty Acid Degradation

- ATP-energy + CoA + Hexadecenoate (n-C16:1) ⇌ AMP + Palmitoleyl-CoA(4-) + Diphosphate in the cytosol. Fatty-Acid- Coenzyme A Ligase (Hexadecenoate), encoded by g.1372.peg.2130 or g.1372.peg.1493 or g.1372.peg.1346.
Subsystem: Fatty acid activation

- L-Arogenate + Oxaloacetate ⇌ L-aspartate + Prephenate in the cytosol. L-arogenate:2-oxoglutarate aminotransferase, encoded by 411483.3.398_20.peg or 411483.3.542_21_16.peg or 411483.3.542_21_16.peg.
Subsystem: Phenylalanine metabolism

- H2O + NMN → phosphate + N-Ribosylnicotinamide in the cytosol. 5-Nucleotidase (dTMP) (EC 3.1.3.35, 3.1.3.5, 3.1.3.89), encoded by g.1372.peg.216 or g.1372.peg.1851.
Subsystem: Vitamin B2 metabolism

- L-Ribulose 5-phosphate ⇌ L-Xylulose 5-phosphate in the cytosol. L-ribulose-5-phosphate 3-epimerase, encoded by 411483.3.2085_38.peg.
Subsystem: Pentose and glucuronate interconversions

- DTDP-4-dehydro-6-deoxy-L-mannose(2-) + H+ + NADPH ⇌ DTDP-L-rhamnose + NADP+ in the cytosol. DTDP-4-dehydrorhamnose reductase, reversible, encoded by (g.1372.peg.1906 or g.1372.peg.790) or (g.1372.peg.1906 or g.1372.peg.790).
Subsystem: Lipopolysaccharide biosynthesis

- H2O + 4-nitrophenyl phosphate(2-) → H+ + phosphate + 4-nitrophenolate in the cytosol. 4-Nitrophenyl phosphate phosphohydrolase, encoded by g.1372.peg.1056.
Subsystem: Aminobenzoate degradation

- 2-Demethylmenaquinone 8 + S-Adenosyl-L-methionine ⇌ S-Adenosyl-L-homocysteine + H+ + Menaquinone 8 in the cytosol. S-adenosylmethione:2-demthylmenaquinone methyltransferase (menaquinone 8), no gene assigned.
Subsystem: Ubiquinone and other terpenoid-quinone biosynthesis

- Holocarboxylase (biotin covalent bound to Lys residue of apoC) + ATP-energy + Bicarbonate → ADP + Carboxybiotin-carboxyl-carrier protein + H+ + phosphate in the cytosol. Biotin-carboxyl-carrier-protein carbon-dioxide ligase ADP-forming, irreversible, encoded by unknown gene and g.1372.peg.1019 and unknown genes.
Subsystem: Biotin metabolism

- H2O + Sedoheptulose 1,7-bisphosphate(4-) → phosphate + Sedoheptulose 7-phosphate in the cytosol. Sedoheptulose 1,7-bisphosphate 1-phosphohydrolase, encoded by g.1372.peg.2133.
Subsystem: Carbon fixation in photosynthetic organisms

- 2 Nitric oxide [extracellular] + Ubiquinol-8 [cytosol] → H2O [extracellular] + Nitrous oxide [extracellular] + Ubiquinone-8 [cytosol]. Nitric oxide reductase (Menaquinol), encoded by 411483.3.peg.870.
Subsystem: Nitrogen metabolism

- H2O + Lactulose → D-Fructose + D-Galactose in the cytosol. B-galactosidase (Lactulose), encoded by 411483.3.1662_12.peg or 411483.3.1999_12.peg or 411483.3.511_12.peg or 411483.3.955_12.peg.
Subsystem: Heparan sulfate degradation

- ATP-energy [cytosol] + H2O [cytosol] + L-tryptophan [extracellular] → ADP [cytosol] + H+ [cytosol] + phosphate [cytosol] + L-tryptophan [cytosol]. L-tryptophan transport in via ABC transporter, encoded by 411483.3.1170_14.peg or 411483.3.1171_15.peg or 411483.3.1172_16.peg.
Subsystem: ATP-driven transport